One subsystem of Lactobacillus salivarius GJ-24 (Tjmoutinho/Lactobacillus), a genome-scale metabolic model of Ligilactobacillus salivarius: 8 reactions and 9 genes.
The model file names no subsystems; reactions are grouped by the subsystem or pathway that their identifiers have in BiGG, VMH, KEGG or MetaCyc, so a group may be only a fragment of its pathway.

- ATP + L-Fucose ⇌ ADP + H+ + L-Fucose 1-phosphate in the cytosol. ATP:6-deoxy-L-galactose 1-phosphotransferase (EC 2.7.1.52), encoded by 1041521_._3_._peg_._83.
- ATP + D-Fructose ⇌ ADP + H+ + D-fructose-1-phosphate in the cytosol. ATP:D-fructose 1-phosphotransferase (EC 2.7.1.3), encoded by 1041521_._3_._peg_._443.
- ATP + D-fructose-1-phosphate ⇌ ADP + H+ + D-fructose-1,6-bisphosphate in the cytosol. ATP:D-fructose-1-phosphate 6-phosphotransferase (EC 2.7.1.56), encoded by 1041521_._3_._peg_._83 or 1041521_._3_._peg_._1574.
- D-fructose-1-phosphate ⇌ Glycerone-phosphate + D-Glyceraldehyde in the cytosol. D-Fructose 1-phosphate D-glyceraldehyde-3-phosphate-lyase (EC 4.1.2.13), encoded by 1041521_._3_._peg_._1547.
- L-Rhamnulose 1-phosphate ⇌ Glycerone-phosphate + L-Lactaldehyde in the cytosol. L-Rhamnulose-1-phosphate lactaldehyde-lyase (EC 4.1.2.19), encoded by 1041521_._3_._peg_._1804 or 1041521_._3_._peg_._478.
- ATP + D-Glyceraldehyde ⇌ ADP + H+ + Glyceraldehyde3-phosphate in the cytosol. ATP:D-glyceraldehyde 3-phosphotransferase (EC 2.7.1.28), encoded by 1041521_._3_._peg_._296.
- L-Rhamnose ⇌ L-Rhamnulose in the cytosol. L-Rhamnose ketol-isomerase (EC 5.3.1.14), encoded by 1041521_._3_._peg_._1803 or 1041521_._3_._peg_._1803.
- D-mannose-6-phosphate ⇌ D-Mannose1-phosphate in the cytosol. D-Mannose 6-phosphate 1,6-phosphomutase (EC 5.4.2.8), encoded by 1041521_._3_._peg_._813.

Genes: 1041521_._3_._peg_._296, 1041521_._3_._peg_._83, 1041521_._3_._peg_._1574, 1041521_._3_._peg_._443, 1041521_._3_._peg_._1547, 1041521_._3_._peg_._1803, 1041521_._3_._peg_._1804, 1041521_._3_._peg_._478, 1041521_._3_._peg_._813

Subsystem: Fructose and mannose metabolism